Organism: Mus musculus
Category: Metabolic

## Summary
A triglyceride (TG, triacylglycerol, TAG, or triacylglyceride) is an ester derived from glycerol and three fatty acids. Triglycerides are the main constituents of body fat in humans and other animals, as well as vegetable fat. They are also present in the blood to enable the bidirectional transference of adipose fat and blood glucose from the liver, and are a major component of human skin oils (Wikipedia). De novo biosynthesis of triglycerides is also known as the phosphatidic acid pathway, and it is mainly associated with the liver and adipose tissue. All membrane-localized enzymes are coloured dark green in the image. First, dihydroxyacetone phosphate (or glycerone phosphate) from glycolysis is used by the cytosolic enzyme glycerol-3-phosphate dehydrogenase [NAD(+)] to synthesize sn-glycerol 3-phosphate. Second, the mitochondrial outer membrane enzyme glycerol-3-phosphate acyltransferase esterifies an acyl-group to the sn-1 position of sn-glycerol 3-phosphate to form 1-acyl-sn-glycerol 3-phosphate (lysophosphatidic acid or LPA). The next three steps are localized to the endoplasmic reticulum membrane. The enzyme 1-acyl-sn-glycerol-3-phosphate acyltransferase converts LPA into phosphatidic acid (1,2-diacyl-sn-glycerol 3-phosphate) by esterifying an acyl-group to the sn-2 position of the glycerol backbone. Next, magnesium-dependent phosphatidate phosphatase catalyzes the conversion of phosphatidic acid into diacylglycerol. Last, the enzyme diacylglycerol O-acyltransferase synthesizes triacylglycerol from diacylglycerol and a fatty acyl-CoA.

## Proteins
Diacylglycerol O-acyltransferase 1 (Dgat1, Q9Z2A7); Glycerol-3-phosphate acyltransferase 1, mitochondrial (Gpam, Q61586); Phosphatidate phosphatase LPIN1 (Lpin1, Q91ZP3); 1-acyl-sn-glycerol-3-phosphate acyltransferase beta (Agpat2, Q8K3K7); Glycerol-3-phosphate dehydrogenase [NAD(+)], cytoplasmic (Gpd1, P13707)

## Metabolites
Coenzyme A; DG(i-22:0/18:0/0:0); Dihydroxyacetone phosphate; Glycerol 3-phosphate; Hydrogen Ion; Isodocosanoyl-CoA; Isotetracosanoyl-CoA; LPA(i-22:0/0:0); NAD; NADH; PA(i-22:0/18:0); Phosphate; Stearoyl-CoA; TG(i-22:0/18:0/i-24:0); Water

## Reactions
1. NADH + Dihydroxyacetone phosphate + Hydrogen Ion => NAD + Glycerol 3-phosphate; catalyst: Glycerol-3-phosphate dehydrogenase [NAD(+)], cytoplasmic (Gpd1)
2. Isodocosanoyl-CoA + Glycerol 3-phosphate => Coenzyme A + LPA(i-22:0/0:0); catalyst: Glycerol-3-phosphate acyltransferase 1, mitochondrial (Gpam)
3. Transport: LPA(i-22:0/0:0) [Mitochondrial Outer Membrane] => LPA(i-22:0/0:0) [Endoplasmic Reticulum Membrane]
4. Stearoyl-CoA + LPA(i-22:0/0:0) => Coenzyme A + PA(i-22:0/18:0); catalyst: 1-acyl-sn-glycerol-3-phosphate acyltransferase beta (Agpat2)
5. Water + PA(i-22:0/18:0) => DG(i-22:0/18:0/0:0) + Phosphate; catalyst: Phosphatidate phosphatase LPIN1 (Lpin1)
6. Isotetracosanoyl-CoA + DG(i-22:0/18:0/0:0) => Coenzyme A + TG(i-22:0/18:0/i-24:0); catalyst: Diacylglycerol O-acyltransferase 1 (Dgat1)

## Linked pathways
Glycolysis via Dihydroxyacetone phosphate

Pathway: De Novo Triacylglycerol Biosynthesis TG(i-22:0/18:0/i-24:0) (SMP0104286, PW105326)